iPN730_A (itsamit/Lachancea-kluyveri), a genome-scale metabolic model of an organism or community that the file does not name: subsystems with one or two reactions
The model file names no subsystems; reactions are grouped by the subsystem or pathway that their identifiers have in BiGG, VMH, KEGG or MetaCyc, so a group may be only a fragment of its pathway.

sedoheptulose bisphosphate bypass
- Sedoheptulose7_phosphate + ATP -> Sedoheptulose 1 7 bisphosphate + ADP + H plus in the cytosol. phosphofructokinase s7p (EC 2.7.1.11), encoded by G_PCCGCIGL_00133 [PCCGCIGL_00133] or G_PCCGCIGL_06872 [PCCGCIGL_06872].

long-chain fatty acid activation
- Myristic_acid + ATP + CoA <-> PPi + AMP + Myristoyl_CoA in the peroxisome. fatty acid CoA ligase tetradecanoate peroxisomal (EC 6.2.1.3), encoded by G_PCCGCIGL_04700 [PCCGCIGL_04700].
- Myristic_acid + ATP + CoA <-> PPi + AMP + Myristoyl_CoA in the cytosol. fatty-acid--CoA ligase (tetradecanoate) (EC 6.2.1.3), encoded by G_PCCGCIGL_01114 [PCCGCIGL_01114].

L-asparagine degradation I
- L_Asparagine + H2O -> L_Aspartate + NH4 plus in the cytosol. L asparaginase (EC 3.5.1.1, 3.5.1.38), encoded by G_PCCGCIGL_06009 [PCCGCIGL_06009].

pyridoxal 5'-phosphate salvage I
- Pyridoxamine_phosphate + O2 + H2O -> NH4 plus + Pyridoxal_phosphate + H2O2 in the cytosol. pyridoxamine 5 phosphate oxidase (EC 1.4.3.5), encoded by G_PCCGCIGL_02795 [PCCGCIGL_02795].

L-leucine degradation III
- NADH + 3_Methylbutanal + H plus <-> NAD + Isoamyl_alcohol in the mitochondria. aldehyde dehydrogenase isoamyl alcohol NAD mitochondrial (EC 1.1.1.1, 1.1.1.265), encoded by G_PCCGCIGL_03671 [PCCGCIGL_03671] or G_PCCGCIGL_01252 [PCCGCIGL_01252].

phenylethyl acetate biosynthesis
- Acetyl_CoA + 2_phenylethanol -> Phenethyl_acetate + CoA in the cytosol. Alcohol Acetyltransferase (Phenylethanol alcohol) (EC 2.3.1.224, 2.3.1.84), encoded by G_PCCGCIGL_06287 [PCCGCIGL_06287].

trehalose biosynthesis I
- D glucose 6 phosphate + UDP_glucose -> UDP + Trehalose 6 phosphate + H plus in the cytosol. alpha alpha trehalose phosphate synthase UDP forming (EC 2.4.1.15), encoded by G_PCCGCIGL_02647 [PCCGCIGL_02647] or G_PCCGCIGL_01269 [PCCGCIGL_01269] or G_PCCGCIGL_07837 [PCCGCIGL_07837] or G_PCCGCIGL_02647 [PCCGCIGL_02647].

L-isoleucine degradation II
- 3MOP + H plus -> 2_Methylbutanal + CO2 in the cytosol. 3 Methyl 2 oxopentanoate decarboxylase (EC 4.1.1.72), encoded by G_PCCGCIGL_06393 [PCCGCIGL_06393] or G_PCCGCIGL_03813 [PCCGCIGL_03813] or G_PCCGCIGL_05670 [PCCGCIGL_05670].

superpathway of branched chain amino acid biosynthesis
- (2S)-2-ethyl-2-hydroxy-3-oxobutanoate + H plus + NADPH -> (2R,3R)-2,3-Dihydroxy-3-methylpentanoate + NADP in the mitochondria. ketol acid reductoisomerase 2 Aceto 2 hydroxybutanoate mitochondrial (EC 1.1.1.86), encoded by G_PCCGCIGL_01027 [PCCGCIGL_01027].

pyruvate fermentation to acetate and lactate I
- NAD + Pyruvate + CoA -> NADH + Acetyl_CoA + CO2 in the mitochondria. pyruvate dehydrogenase (EC 1.2.1.-, 1.2.1.M10, 1.2.4.1), encoded by G_PCCGCIGL_07754 [PCCGCIGL_07754] or G_PCCGCIGL_06353 [PCCGCIGL_06353] or G_PCCGCIGL_00862 [PCCGCIGL_00862] or G_PCCGCIGL_04073 [PCCGCIGL_04073] or G_PCCGCIGL_00426 [PCCGCIGL_00426].

aspartate superpathway
- Deamido_NAD + Ammonia + ATP -> NAD + PPi + AMP + H plus in the nucleus. NAD synthase nh3 nuclear (EC 6.3.1.5, 6.3.5.1), encoded by G_PCCGCIGL_06006 [PCCGCIGL_06006].
- Deamido_NAD + NH4 plus + ATP -> NAD + PPi + AMP + H plus in the cytosol. NAD synthase nh3 (EC 6.3.1.5, 6.3.5.1), encoded by G_PCCGCIGL_06006 [PCCGCIGL_06006].

Synthesis and degradation of ketone bodies
- HMG_CoA + CoA + H plus <-> Acetyl_CoA + Acetoacetyl_CoA + H2O in the cytosol. Hydroxymethylglutaryl CoA synthase (EC 2.3.3.10, 4.1.3.5), encoded by G_PCCGCIGL_02560 [PCCGCIGL_02560].
- HMG_CoA + CoA + H plus <-> Acetyl_CoA + Acetoacetyl_CoA + H2O in the mitochondria. Hydroxymethylglutaryl CoA synthase mitochondrial (EC 2.3.3.10, 4.1.3.5), encoded by G_PCCGCIGL_02560 [PCCGCIGL_02560].

Fatty Acid Metabolism
- Octadecynoyl_ACP + H2O <-> octadecadienoate n C182 + ACP + H plus in the cytosol. fatty acyl ACP hydrolase, encoded by G_PCCGCIGL_06469 [PCCGCIGL_06469] or G_PCCGCIGL_00207 [PCCGCIGL_00207].
- Octadecanoyl ACP n C180ACP + H2O <-> ocdca + ACP + H plus in the cytosol. fatty acyl ACP hydrolase (EC 3.1.2.14), encoded by G_PCCGCIGL_06469 [PCCGCIGL_06469] or G_PCCGCIGL_00207 [PCCGCIGL_00207].

pyrimidine deoxyribonucleotides biosynthesis from CTP
- dCMP + H2O + H plus <-> NH4 plus + dUMP in the cytosol. dCMP deaminase (EC 3.5.4.12), encoded by G_PCCGCIGL_04287 [PCCGCIGL_04287].

indole-3-acetate biosynthesis V (bacteria and fungi)
- 3_Indoleacetonitrile + 2 H2O -> Indoleacetate + NH4 plus in the cytosol. nitrilase (EC 3.5.5.1), encoded by G_PCCGCIGL_01012 [PCCGCIGL_01012] or G_PCCGCIGL_02026 [PCCGCIGL_02026] or G_PCCGCIGL_00186 [PCCGCIGL_00186].

superpathway of chorismate metabolism
- GTP + H2O -> 7 8 Dihydroneopterin 3 triphosphate + Formate + H plus in the cytosol. GTP cyclohydrolase I (EC 3.5.4.16), encoded by G_PCCGCIGL_06804 [PCCGCIGL_06804].

Glycoprotein Metabolism
- GDP_mannose [cytosol] + Dolichyl_phosphate [cytosol] -> Dolichyl phosphate D mannose [endoplasmic_Reticulum] + GDP [cytosol]. Dolichyl phosphate D mannosyltransferase, encoded by G_PCCGCIGL_05416 [PCCGCIGL_05416].

Carbon fixation pathways in prokaryotes
- FAD + Succinate <-> Fumarate + FADH2 in the mitochondria. succinate dehydrogenase (EC 1.3.99.1), encoded by G_PCCGCIGL_03758 [PCCGCIGL_03758] or G_PCCGCIGL_07546 [PCCGCIGL_07546] or G_PCCGCIGL_06177 [PCCGCIGL_06177] or G_PCCGCIGL_08263 [PCCGCIGL_08263].

Transport, Golgi Apparatus
- GDP_mannose [cytosol] + GMP [Golgi_Apparatus] -> GDP_mannose [Golgi_Apparatus] + GMP [cytosol]. GDP mannose antiport, encoded by G_PCCGCIGL_04554 [PCCGCIGL_04554].
- UDP_galactose [cytosol] -> UDP_galactose [Golgi_Apparatus]. UDPgalactose transport Golgi apparatus, encoded by G_PCCGCIGL_00187 [PCCGCIGL_00187].

N-Glycan biosynthesis
- Dolichol + CTP -> Dolichyl_phosphate + CDP + H plus in the cytosol. Dolichol kinase (EC 2.7.1.108), encoded by G_PCCGCIGL_03327 [PCCGCIGL_03327].

L-tryptophan degradation V (side chain pathway)
- Indoleacetaldehyde + NADP + H2O -> Indoleacetate + NADPH + 2 H plus in the cytosol. aldehyde dehydrogenase (indole-3-acetaldehyde, NADP), mitochondrial (EC 1.2.1.5), encoded by G_PCCGCIGL_07318 [PCCGCIGL_07318].

Cyanoamino acid metabolism
- 4 Amino 4 cyanobutanoic acid + 2 H2O -> L_Glutamate + NH4 plus in the cytosol. nitrilase (EC 3.5.5.1), encoded by G_PCCGCIGL_01012 [PCCGCIGL_01012] or G_PCCGCIGL_02026 [PCCGCIGL_02026] or G_PCCGCIGL_00186 [PCCGCIGL_00186].
- alpha_Aminopropiononitrile + 2 H2O -> L_Alanine + NH4 plus in the cytosol. nitrilase (EC 3.5.5.1), encoded by G_PCCGCIGL_01012 [PCCGCIGL_01012] or G_PCCGCIGL_02026 [PCCGCIGL_02026] or G_PCCGCIGL_00186 [PCCGCIGL_00186].

Alternate Carbon Metabolism
- 2 Acetaldehyde -> (-)-acetoin in the cytosol. Acetaldehyde condensation, encoded by G_PCCGCIGL_06393 [PCCGCIGL_06393].
- NAD + D_Gulitol -> L Sorbose + NADH + H plus in the cytosol. L sorbitol dehydrogenase L sorbose producing (EC 1.1.1.14), encoded by G_PCCGCIGL_00773 [PCCGCIGL_00773].

Taurine and hypotaurine metabolism
- 2_Oxoglutarate + O2 + Taurine -> Sulfite + Aminoacetaldehyde + Succinate + CO2 + H plus in the cytosol. Taurine dioxygenase (EC 1.14.11.17), encoded by G_PCCGCIGL_03527 [PCCGCIGL_03527].

Purine and Pyrimidine Biosynthesis
- Ubiquinone_6 [mitochondria] + S_Dihydroorotate [cytosol] -> Orotate [cytosol] + Ubiquinol_6 [mitochondria]. dihydoorotic acid ubiquinone 6 irreversible (EC 1.3.3.1), encoded by G_PCCGCIGL_03467 [PCCGCIGL_03467].

L-glutamate biosynthesis III
- 2_Oxoglutarate + NH4 plus + NADPH + H plus <-> L_Glutamate + NADP + H2O in the cytosol. glutamate dehydrogenase NADP (EC 1.4.1.3, 1.4.1.4), encoded by G_PCCGCIGL_03438 [PCCGCIGL_03438].

ammonia assimilation cycle III
- L_Glutamate + NH4 plus + ATP -> Phosphate + L_Glutamine + ADP + H plus in the cytosol. glutamine synthetase (EC 6.3.1.2), encoded by G_PCCGCIGL_05281 [PCCGCIGL_05281].

(aminomethyl)phosphonate degradation
- PPi + H2O -> 2 Phosphate + H plus in the cytosol. inorganic diphosphatase (EC 3.6.1.1), encoded by G_PCCGCIGL_02293 [PCCGCIGL_02293].
- PPi + H2O -> 2 Phosphate + H plus in the mitochondria. inorganic diphosphatase (EC 3.6.1.1), encoded by G_PCCGCIGL_02636 [PCCGCIGL_02636].

pyrimidine deoxyribonucleosides degradation
- H2O + Deoxycytidine + H plus -> Deoxyuridine + NH4 plus in the cytosol. deoxycytidine deaminase (EC 3.5.4.14, 3.5.4.5), encoded by G_PCCGCIGL_07526 [PCCGCIGL_07526].

beta-Alanine metabolism
- NAD + 3_Aminopropanal + H2O <-> NADH + beta_Alanine + 2 H plus in the cytosol. aldehyde dehydrogenase 3 aminopropanal NAD (EC 1.2.1.-, 1.2.1.19, 1.2.1.3), encoded by G_PCCGCIGL_03904 [PCCGCIGL_03904].
- Pantoate + beta_Alanine + ATP -> PAN + PPi + AMP + H plus in the cytosol. pantothenate synthase (EC 6.3.2.1), encoded by G_PCCGCIGL_04412 [PCCGCIGL_04412].

Lysine biosynthesis
- NAD + Saccharopine + H2O <-> L_Lysine + NADH + 2_Oxoglutarate + H plus in the cytosol. saccharopine dehydrogenase NAD L lysine forming (EC 1.5.1.7), encoded by G_PCCGCIGL_06680 [PCCGCIGL_06680].
- Acetyl_CoA + 2_Oxoglutarate + H2O -> Homocitrate + CoA + H plus in the nucleus. homocitrate synthase (EC 2.3.3.14, 4.1.3.21), encoded by G_PCCGCIGL_07287 [PCCGCIGL_07287].

tetradecanoate biosynthesis (mitochondria)
- Myristoyl-ACP + H2O <-> Myristic_acid + ACP + H plus in the cytosol. fatty-acyl-ACP hydrolase (EC 3.1.2.14), encoded by G_PCCGCIGL_06469 [PCCGCIGL_06469] or G_PCCGCIGL_00207 [PCCGCIGL_00207].

sporopollenin precursors biosynthesis
- Lauroyl_CoA + H2O -> ddca + CoA + H plus in the peroxisome. peroxisomal acyl CoA thioesterase (EC 3.1.2.2), encoded by G_PCCGCIGL_06376 [PCCGCIGL_06376].

superpathway of fatty acid biosynthesis II (plant)
- Palmitoyl_ACP + H2O <-> Palmitate + ACP + H plus in the cytosol. fatty-acyl-ACP hydrolase (EC 3.1.2.14), encoded by G_PCCGCIGL_06469 [PCCGCIGL_06469] or G_PCCGCIGL_00207 [PCCGCIGL_00207].

purine nucleobases degradation I (anaerobic)
- Guanine + H2O + H plus -> NH4 plus + XAN in the cytosol. guanine deaminase (EC 3.5.4.3), encoded by G_PCCGCIGL_04372 [PCCGCIGL_04372].

Carbon fixation in photosynthetic organisms
- Sedoheptulose 1 7 bisphosphate <-> D Erythrose4 phosphate + Glycerone_phosphate in the cytosol. Sedoheptulose 1,7-bisphosphate D-glyceraldehyde-3-phosphate-lyase (EC 4.1.2.-, 4.1.2.13), encoded by G_PCCGCIGL_03359 [PCCGCIGL_03359].
- D Erythrose4 phosphate + D Xylulose5 phosphate <-> Glyceraldehyde3_phosphate + D fructose 6 phosphate in the cytosol. transketolase (EC 2.2.1.1), encoded by G_PCCGCIGL_01246 [PCCGCIGL_01246].

purine nucleotides degradation II (aerobic)
- Adenosine + H2O + H plus -> Inosine + NH4 plus in the cytosol. Adenosine deaminase (EC 3.5.4.4), encoded by G_PCCGCIGL_04254 [PCCGCIGL_04254].

purine deoxyribonucleosides degradation I
- Deoxyadenosine + H2O + H plus -> Deoxyinosine + NH4 plus in the cytosol. Deoxyadenosine deaminase (EC 3.5.4.4), encoded by G_PCCGCIGL_04254 [PCCGCIGL_04254].

Sterol Metabolism
- 4 4 dimethylcholesta 8 14 24 trienol + NADPH + H plus -> 4 4 dimethylzymosterol + NADP in the cytosol. C 14 sterol reductase, encoded by G_PCCGCIGL_02211 [PCCGCIGL_02211].
- 4 4 dimethylzymosterol + 3 O2 + 3 NADPH + 3 H plus -> intermediate methylzymosterol I + 3 NADP + 4 H2O in the cytosol. C 4 sterol methyl oxidase 4 4 dimethylzymosterol, encoded by G_PCCGCIGL_06967 [PCCGCIGL_06967].

Fatty Acid Degradation
- 2 Acetyl_CoA -> CoA + Acetoacetyl_CoA in the mitochondria. acetyl CoA C acetyltransferase mitochondrial (EC 2.3.1.9), encoded by G_PCCGCIGL_07416 [PCCGCIGL_07416].
- 2 Acetyl_CoA -> CoA + Acetoacetyl_CoA in the cytosol. acetyl CoA C acetyltransferase (EC 2.3.1.9), encoded by G_PCCGCIGL_07416 [PCCGCIGL_07416].

adenosylcobalamin biosynthesis II (aerobic)
- 4 Porphobilinogen + H2O -> Hydroxymethylbilane + 4 NH4 plus in the cytosol. hydroxymethylbilane synthase (EC 2.5.1.61, 4.3.1.8), encoded by G_PCCGCIGL_07447 [PCCGCIGL_07447].

aldoxime degradation
- Nicotinamide + H2O <-> Niacin + NH4 plus in the cytosol. nicotinamidase reversible (EC 3.5.1.19, 3.5.1.4), encoded by G_PCCGCIGL_07946 [PCCGCIGL_07946].
- Nicotinamide + H2O <-> Niacin + Ammonia in the mitochondria. nicotinamidase reversible mitochondrial (EC 3.5.1.19, 3.5.1.4), encoded by G_PCCGCIGL_07946 [PCCGCIGL_07946].

1D-myo-inositol hexakisphosphate biosynthesis I (from Ins(1,4,5)P3)
- Inositol 1 3 4 5 tetrakisphosphate + ATP -> Inositol 1 3 4 5 6 pentakisphosphate + ADP + H plus in the nucleus. inositol-1,3,4,5-triphosphate 6-kinase, nucleus (EC 2.7.1.151), encoded by G_PCCGCIGL_07576 [PCCGCIGL_07576].

phenylethanol biosynthesis
- alpha_Tolualdehyde + NADPH + H plus -> 2_phenylethanol + NADP in the cytosol. aldehyde dehydrogenase (2-phenylethanol, NADP) (EC 1.1.1.-), encoded by G_PCCGCIGL_02175 [PCCGCIGL_02175] or G_PCCGCIGL_01568 [PCCGCIGL_01568]. Closed in the default model.

UTP and CTP dephosphorylation II
- UTP + 2 H2O -> 2 Phosphate + UMP + 2 H plus in the cytosol. UTP diphosphohydrolase (EC 3.6.1.5), encoded by G_PCCGCIGL_04744 [PCCGCIGL_04744].

Pyridoxine Metabolism
- Pyridoxal + NH4 plus + 0.5 O2 + 2 H2O <-> PM + 2 H2O2 in the cytosol. pyridoxal oxidase (EC 1.4.3.5), encoded by G_PCCGCIGL_02795 [PCCGCIGL_02795].

Glyoxylate and dicarboxylate metabolism
- 2 H2O2 -> O2 + 2 H2O in the cytosol. catalase (EC 1.11.1.21, 1.11.1.6), encoded by G_PCCGCIGL_04798 [PCCGCIGL_04798].

pyruvate fermentation to ethanol II
- Pyruvate + H plus -> Acetaldehyde + CO2 in the cytosol. pyruvate decarboxylase (EC 4.1.1.1), encoded by G_PCCGCIGL_06393 [PCCGCIGL_06393].

S-methyl-5-thio-alpha-D-ribose 1-phosphate degradation II
- O Acetyl L homoserine + MTTL -> Acetate + L_Methionine + H plus in the cytosol. O acetylhomoserine thiol lyase (EC 2.5.1.49, 4.2.99.10), encoded by G_PCCGCIGL_08118 [PCCGCIGL_08118].

adenine salvage
- Adenine + H2O + H plus -> HYXN + NH4 plus in the cytosol. adenine deaminase (EC 3.5.4.2), encoded by G_PCCGCIGL_04254 [PCCGCIGL_04254].

superpathway of purines degradation in plants
- AMP + H2O + H plus -> NH4 plus + IMP in the cytosol. Adenosine monophosphate deaminase (EC 3.5.4.17, 3.5.4.6), encoded by G_PCCGCIGL_05845 [PCCGCIGL_05845].

pentose phosphate pathway (oxidative branch) I
- D glucose 6 phosphate + NADP -> 6 phospho D glucono 1 5 lactone + NADPH + H plus in the cytosol. glucose 6 phosphate dehydrogenase (EC 1.1.1.363, 1.1.1.49), encoded by G_PCCGCIGL_05503 [PCCGCIGL_05503].

pyrimidine ribonucleosides salvage II
- Cytidine + H2O + H plus -> Uridine + NH4 plus in the cytosol. cytidine deaminase (EC 3.5.4.5), encoded by G_PCCGCIGL_07526 [PCCGCIGL_07526].

Methionine Metabolism
- Cystathionine + H2O -> Homocysteine + Pyruvate + NH4 plus in the cytosol. cystathionine b lyase (EC 4.4.1.8), encoded by G_PCCGCIGL_03494 [PCCGCIGL_03494].

allantoin degradation to glyoxylate II
- Ureidoglycolate + H2O + 2 H plus <-> 2 NH4 plus + Glyoxalate + CO2 in the cytosol. Ureidoglycolate hydrolase (EC 3.5.1.116, 3.5.3.19), encoded by G_PCCGCIGL_07225 [PCCGCIGL_07225].

2-deoxy-D-glucose 6-phosphate degradation
- 2 Deoxy D glucose 6 phosphate + H2O -> 2 Deoxy D glucose + Phosphate in the cytosol. 2 deoxyglucose 6 phosphatase (EC 3.1.3.68), encoded by G_PCCGCIGL_06127 [PCCGCIGL_06127].

L-threonine degradation V
- L_Threonine -> NH4 plus + 2_Oxobutyrate in the cytosol. L threonine deaminase (EC 4.3.1.19), encoded by G_PCCGCIGL_00682 [PCCGCIGL_00682] or G_PCCGCIGL_01584 [PCCGCIGL_01584].
- L_Threonine -> Ammonia + 2_Oxobutyrate in the mitochondria. L threonine deaminase mitochondrial (EC 4.3.1.19), encoded by G_PCCGCIGL_05156 [PCCGCIGL_05156].

Fatty acid elongation
- Palmitoyl_CoA + H2O -> Palmitate + CoA + H plus in the peroxisome. peroxisomal acyl CoA thioesterase (EC 3.1.2.2, 3.1.2.22), encoded by G_PCCGCIGL_06376 [PCCGCIGL_06376].

Streptomycin biosynthesis
- D_Glucose + ATP -> D glucose 6 phosphate + ADP + H plus in the cytosol. hexokinase D glucoseATP (EC 2.7.1.1, 2.7.1.2), encoded by G_PCCGCIGL_01642 [PCCGCIGL_01642] or G_PCCGCIGL_04495 [PCCGCIGL_04495].

Biosynthesis of unsaturated fatty acids
- strcoa + H2O -> ocdca + CoA + H plus in the peroxisome. peroxisomal acyl CoA thioesterase (EC 3.1.2.2), encoded by G_PCCGCIGL_06376 [PCCGCIGL_06376].

D-Alanine metabolism
- Pyruvate [cytosol] + H plus [cytosol] <-> Pyruvate [peroxisome] + H plus [peroxisome]. pyruvate peroxisomal transport via proton symport, no gene assigned.

Cofactor and Prosthetic Group Biosynthesis
- 5 Amino 6 5 phosphoribitylaminouracil + H2O -> Phosphate + 4-(1-D-Ribitylamino)-5-aminouracil in the cytosol. Pyrimidine phosphatase (EC 3.1.3.-, 3.1.3.104), no gene assigned.

Butanoate metabolism
- CO2 + H2O <-> H2CO3 + H plus in the cytosol. Carbonic anhydrase (EC 4.2.1.1), no gene assigned.

Folate Metabolism
- 5 10 Methenyltetrahydrofolate + H2O <-> 10_Formyltetrahydrofolate in the cytosol. methenyltetrahydrofolate cyclohydrolase (EC 1.5.1.15, 3.5.4.9), no gene assigned.

Lysine metabolism
- L_Glutamate + 2_Oxoadipate <-> L 2 Aminoadipate + 2_Oxoglutarate in the cytosol. 2 aminoadipate transaminase (EC 2.6.1.39), no gene assigned.

Methionine and cysteine metabolism
- Acetyl_CoA + L_Serine -> O Acetyl L serine + CoA in the cytosol. serine O acetyltransferase irreversible, no gene assigned.

Alanine and Aspartate Metabolism
- 2_Oxoglutarate + L_Alanine <-> L_Glutamate + Pyruvate in the cytosol. L alanine transaminase (EC 2.6.1.2), no gene assigned.

Aminobenzoate degradation
- Acetate + Ethanol + H plus -> Ethyl Acetate + H2O in the cytosol. Alcohol Acetyl Transferase, encoded by G_PCCGCIGL_06287 [PCCGCIGL_06287].